Cysteine and methionine metabolism in Ligilactobacillus salivarius SMXD51
Subsystem of Lactobacillus salivarius SMXD51 (Tjmoutinho/Lactobacillus), a genome-scale metabolic model of Ligilactobacillus salivarius SMXD51. It holds 12 reactions and 14 genes.
The model file names no subsystems; reactions are grouped by the subsystem or pathway that their identifiers have in BiGG, VMH, KEGG or MetaCyc, so a group may be only a fragment of its pathway.

- H2O + 5-Methylthioadenosine <=> Adenine + 5-Methylthio-D-ribose in the cytosol. Methylthioadenosine methylthioribohydrolase (EC 3.2.2.16, 3.2.2.9), encoded by 1108963_._3_._peg_._1784 and 1108963_._3_._peg_._1784.
- H2O + S-Adenosyl-homocysteine <=> Adenine + S-Ribosylhomocysteine in the cytosol. S-Adenosyl-L-homocysteine homocysteinylribohydrolase (EC 3.2.2.9), encoded by 1108963_._3_._peg_._1784 and 1108963_._3_._peg_._1784.
- H2S2O3 + O-Acetyl-L-homoserine + trdrd => Acetate + H+ + Sulfite + Homocysteine + trdox in the cytosol. O-acetyl-L-homoserine acetate-lyase (L-homocysteine forming), encoded by 1108963_._3_._peg_._1889.
- S-Adenosyl-L-methionine + Homocysteine <=> S-Adenosyl-homocysteine + L-Methionine + H+ in the cytosol. S-Adenosyl-L-methionine:L-homocysteine S-methyltransferase (EC 2.1.1.10), encoded by 1108963_._3_._peg_._1065.
- H2O + ATP + L-Methionine => Phosphate + PPi + S-Adenosyl-L-methionine + H+ in the cytosol. ATP:L-methionine S-adenosyltransferase (EC 2.5.1.6), encoded by 1108963_._3_._peg_._1431.
- L-Glutamate + 4-methylthio 2-oxobutyrate <=> 2-Oxoglutarate + L-Methionine in the cytosol. 2-keto-4-methylthiobutyrate transamination (EC 2.6.1.5, 2.6.1.57), encoded by 1108963_._3_._peg_._16.
- NAD + 3-Mercaptolactate <=> NADH + H+ + Mercaptopyruvate in the cytosol. 3-Mercaptolactate:NAD+ oxidoreductase (EC 1.1.1.27), encoded by 1108963_._3_._peg_._1144 or 1108963_._3_._peg_._1372 or 1108963_._3_._peg_._1644.
- Succinyl-CoA + L-Homoserine => CoA + O-Succinyl-L-homoserine in the cytosol. Succinyl-CoA:L-homoserine O-succinyltransferase (EC 2.3.1.46), encoded by 1108963_._3_._peg_._1047 or 1108963_._3_._peg_._1890 or 1108963_._3_._peg_._1891.
- H2S + O-Succinyl-L-homoserine => Succinate + Homocysteine in the cytosol. O4-succinyl-L-homoserine:hydrogen sulfide S-(3-amino-3-carboxypropyl)transferase (EC 2.5.1.-, 2.5.1.48), encoded by 1108963_._3_._peg_._1889.
- H2S + O-Acetyl-L-serine => Acetate + L-Cysteine in the cytosol. O3-acetyl-L-serine:hydrogen-sulfide 2-amino-2-carboxyethyltransferase (EC 2.5.1.47, 2.5.1.65), encoded by 1108963_._3_._peg_._1045 or 1108963_._3_._peg_._1046.
- H2O + L-Cysteine => NH3 + Pyruvate + H+ + H2S in the cytosol. L-Cysteine hydrogen-sulfide-lyase (deaminating; pyruvate-forming) (EC 4.1.99.1, 4.4.1.1, 4.4.1.28), encoded by 1108963_._3_._peg_._1833.
- H2S + O-Acetyl-L-homoserine => Acetate + Homocysteine in the cytosol. O-acetyl-L-homoserine:hydrogen sulfide S-(3-amino-3-carboxypropyl)transferase (EC 2.5.1.49, 4.2.99.10), encoded by 1108963_._3_._peg_._1889.